# Phosphatidylethanolamine Biosynthesis PE(18:3(6Z,9Z,12Z)/18:3(6Z,9Z,12Z)) (SMP0082460, PW083478)

Organism: Bos taurus
Category: Metabolite Pathway / Metabolic
Propagated by homology from SMP0015325

## Description
Phosphatidylethanolamines (PE) are a class of phospholipids that incorporate a phosphoric acid headgroup into a diacylglycerol backbone. They are the second most abundant phospholipid in eukaryotic cell membranes, and contrary to phosphatidylcholine, it is concentrated with phosphatidylserine in the cell membrane's inner leaflet. In the visualization, all enzymes that are dark green in colour are membrane-localized. The first pathway synthesizes phosphatidylethanolamine from ethanolamine via the Kennedy pathway. First, the cytosol-localized enzyme choline/ethanolamine kinase catalyzes the conversion of choline into phosphocholine. Second, choline-phosphate cytidylyltransferase, localized to the endoplasmic reticulum membrane, catalyzes the conversion of phosphocholine to CDP-choline. Last, choline/ethanolaminephosphotransferase catalyzes phosphatidylcholine biosynthesis from CDP-choline. It requires either magnesium or manganese ions as cofactors. Phosphatidylethanolamine is also synthesized from phosphatidylserine at the mitochondrial inner membrane by phosphatidylserine decarboxylase. Phosphatidylserine, itself, is synthesized using a base-exchange reaction with phosphatidylcholine. This reaction is catalyzed by phosphatidylserine synthase which is located in the endoplasmic reticulum membrane.

## Proteins
Phosphatidylserine decarboxylase proenzyme, mitochondrial (PISD, Q58DH2); Ethanolamine-phosphate cytidylyltransferase (PCYT2, Q5EA75); Choline kinase alpha (CHKA, F1MI39); Phosphatidylserine synthase 1 (PTDSS1, Q2KHY9); Ethanolaminephosphotransferase 1 (SELENOI, Q17QM4)

## Metabolites
Adenosine diphosphate; Adenosine triphosphate; CDP-Ethanolamine; Carbon dioxide; Choline; Cytidine monophosphate; Cytidine triphosphate; DG(18:3(6Z,9Z,12Z)/18:3(6Z,9Z,12Z)/0:0); Ethanolamine; Hydrogen Ion; L-Serine; O-Phosphoethanolamine; PC(18:3(6Z,9Z,12Z)/18:3(6Z,9Z,12Z)); PE(18:3(6Z,9Z,12Z)/18:3(6Z,9Z,12Z)); PS(18:3(6Z,9Z,12Z)/18:3(6Z,9Z,12Z)); Pyrophosphate

## Steps
1. PC(18:3(6Z,9Z,12Z)/18:3(6Z,9Z,12Z)) + L-Serine => Choline + PS(18:3(6Z,9Z,12Z)/18:3(6Z,9Z,12Z)); catalysed by Phosphatidylserine synthase 1 (PTDSS1); EC 2.7.8.-
2. Transport: PS(18:3(6Z,9Z,12Z)/18:3(6Z,9Z,12Z)) [Endoplasmic Reticulum Membrane] => PS(18:3(6Z,9Z,12Z)/18:3(6Z,9Z,12Z)) [Mitochondrial Inner Membrane]
3. PS(18:3(6Z,9Z,12Z)/18:3(6Z,9Z,12Z)) => Carbon dioxide + PE(18:3(6Z,9Z,12Z)/18:3(6Z,9Z,12Z)); catalysed by Phosphatidylserine decarboxylase proenzyme, mitochondrial (PISD)
4. Transport: PE(18:3(6Z,9Z,12Z)/18:3(6Z,9Z,12Z)) [Endoplasmic Reticulum Membrane] => PE(18:3(6Z,9Z,12Z)/18:3(6Z,9Z,12Z)) [Mitochondrial Inner Membrane]
5. Ethanolamine + Adenosine triphosphate => Adenosine diphosphate + Hydrogen Ion + O-Phosphoethanolamine; catalysed by Choline kinase alpha (CHKA); EC 2.7.1.82
6. Cytidine triphosphate + O-Phosphoethanolamine => CDP-Ethanolamine + Pyrophosphate; catalysed by Ethanolamine-phosphate cytidylyltransferase (PCYT2); EC 2.7.7.14
7. CDP-Ethanolamine + DG(18:3(6Z,9Z,12Z)/18:3(6Z,9Z,12Z)/0:0) => Cytidine monophosphate + PE(18:3(6Z,9Z,12Z)/18:3(6Z,9Z,12Z)); catalysed by Ethanolaminephosphotransferase 1 (SELENOI)

## Linked pathways
Phosphatidylcholine Biosynthesis via PC(18:3(6Z,9Z,12Z)/18:3(6Z,9Z,12Z))

## References
PMID 19393038, PMID 16305752, PMID 6859873